One subsystem of GCF_009876415.1 (pascalaldo/bigg_models_data), a genome-scale metabolic model of an organism or community that the file does not name: 8 reactions and 4 genes.
The model file names no subsystems; reactions are grouped by the subsystem or pathway that their identifiers have in BiGG, VMH, KEGG or MetaCyc, so a group may be only a fragment of its pathway.

1. DGTP:pyruvate 2-O-phosphotransferase, cytosol, EC 2.7.1.40
   DGDP + H+ + Phosphoenolpyruvate → DGTP + Pyruvate  (cytosol)
   Genes: CLOINNGCF_009876415_15270

2. ANTDR
   ATP + Reduced FMN → DATP + FMN C17H19N4O9P + H2O  (cytosol)
   Genes: CLOINNGCF_009876415_13085

3. GDPDPKE
   ATP + GTP + 6 H+ → AMP + PppGpp  (cytosol)
   Genes: CLOINNGCF_009876415_21885

4. PPGPPDPE
   H2O + PppGpp → GTP + 7 H+ + Diphosphate  (cytosol)
   Genes: CLOINNGCF_009876415_21885

5. Nucleoside diphosphate kinase  ATPIDP, EC 2.7.4.6
   ATP + IDP ⇌ ADP + ITP  (cytosol)
   Genes: CLOINNGCF_009876415_01315

6. R1PI
   2-Deoxy-D-ribose 1-phosphate + 2 H+ ⇌ 2-deoxy-alpha-D-ribose 1-phosphate  (cytosol)

7. RNTR2_2
   Reduced FMN + GTP → DGTP + FMN C17H19N4O9P + H2O  (cytosol)
   Genes: CLOINNGCF_009876415_13085

8. DATP:pyruvate O2-phosphotransferase Purine metabolism EC:2.7.1.40
   DADP + H+ + Phosphoenolpyruvate → DATP + Pyruvate  (cytosol)
   Genes: CLOINNGCF_009876415_15270

Subsystem: Purine metabolism